Alanine and aspartate metabolism in Moraxella catarrhalis 25240
Subsystem of AGORA2 Moraxella catarrhalis 25240, a genome-scale metabolic model of Moraxella catarrhalis 25240, version 2.01. It holds 7 reactions and 5 genes.
Reactions are grouped by the subsystem they have in other AGORA2 strains.

1. Alanine Racemase, EC 5.1.1.1
   L-alanine ⇌ D-alanine  (cytoplasm)
   Genes: Moraxella_catarrhalis_25240__.RAST.CDS.953
   Rhea 20252; KEGG R00401; MetaNetX MNXR95693

2. D-alanine--D-alanine ligase (EC 6.3.2.4)
   2 D-alanine + ATP → ADP + D-Alanyl-D-alanine + H+ + phosphate  (cytoplasm)
   MetaNetX MNXR614

3. D-Amino acid dehydrogenase, EC 1.4.99.1
   D-alanine + FAD + H2O → FADH2 + Ammonium + Pyruvate  (cytoplasm)
   Genes: Moraxella_catarrhalis_25240__.RAST.CDS.76
   MetaNetX MNXR82105

4. Argininosuccinate Synthase, EC 6.3.4.5
   L-aspartate + ATP + L-citrulline → AMP + N(omega)-(L-Arginino)succinate + H+ + Diphosphate  (cytoplasm)
   Genes: Moraxella_catarrhalis_25240__.RAST.CDS.654
   Rhea 10935; KEGG R01954; MetaNetX MNXR95949

5. Argininosuccinate Lyase, EC 4.3.2.1
   N(omega)-(L-Arginino)succinate ⇌ L-arginine + Fumarate  (cytoplasm)
   Genes: Moraxella_catarrhalis_25240__.RAST.CDS.73
   Rhea 24023; KEGG R01086; MetaNetX MNXR95948

6. L-aspartase, EC 4.3.1.1
   L-aspartate → Fumarate + Ammonium  (cytoplasm)
   Rhea 16604; KEGG R00490; MetaNetX MNXR96099

7. Aspartate Transaminase, EC 2.6.1.1
   2-Oxoglutarate + L-aspartate ⇌ L-glutamate + Oxaloacetate  (cytoplasm)
   Genes: Moraxella_catarrhalis_25240__.RAST.CDS.858
   Rhea 21827; KEGG R00355; MetaNetX MNXR96079

Genes: Moraxella_catarrhalis_25240__.RAST.CDS.953, Moraxella_catarrhalis_25240__.RAST.CDS.73, Moraxella_catarrhalis_25240__.RAST.CDS.654, Moraxella_catarrhalis_25240__.RAST.CDS.858, Moraxella_catarrhalis_25240__.RAST.CDS.76